JX_bin_5_pep (JianfengLiu1/Biohydrogen_GEMs_iMeta): Fatty acid activation
Organism: an organism or community that the file does not name
3 reactions and 2 genes.
The model file names no subsystems; reactions are grouped by the subsystem or pathway that their identifiers have in BiGG, VMH, KEGG or MetaCyc, so a group may be only a fragment of its pathway.

1. Fatty acid  CoA ligase  hexadecanoate (FACOAL160), EC 6.2.1.3
   ATP + CoA + Hexadecanoate (n-C16:0) -> AMP + Palmitoyl-CoA (n-C16:0CoA) + Diphosphate  (cytosol)
   Genes: JX_bin_5_GM000153 or JX_bin_5_GM001634

2. Fatty acid  CoA ligase  hexadecenoate (FACOAL161)
   ATP + CoA + Hexadecenoate (n-C16:1) -> AMP + Hexadecenoyl-CoA (n-C16:1CoA) + Diphosphate  (cytosol)
   Genes: JX_bin_5_GM000153 or JX_bin_5_GM001634

3. Fatty acid  CoA ligase  octadecenoate (FACOAL181)
   ATP + CoA + Octadecenoate (n-C18:1) -> AMP + Octadecenoyl-CoA (n-C18:1CoA) + Diphosphate  (cytosol)
   Genes: JX_bin_5_GM000153 or JX_bin_5_GM001634